AGORA2 Ralstonia pickettii OR214: Vitamin B6 metabolism
Organism: Ralstonia pickettii OR214
10 reactions and 8 genes.

1. Erythrose 4-phosphate dehydrogenase (E4PD), EC 1.2.1.72
   D-Erythrose 4-phosphate + H2O + NAD+ ⇌ 4-Phospho-D-erythronate + 2 H+ + NADH  (cytosol)
   Genes: OR214_RS17465

2. pyridoxine 5-phosphate synthase (PDX5PSYN), EC 2.6.99.2
   3-Amino-2-oxopropyl phosphate + 1-deoxy-D-xylulose 5-phosphate → 2 H2O + H+ + Pyridoxine 5-phosphate + phosphate  (cytosol)
   Genes: OR214_RS23540

3. Pyridoxine 5-Phosphate Oxidase (PDX5PO), EC 1.4.3.5
   O2 + Pyridoxine 5-phosphate → Hydrogen peroxide + Pyridoxal 5-phosphate  (cytosol)
   Genes: OR214_RS08700

4. pyridoxine 5-phosphate oxidase (anaerboic (PDX5PO2), EC 1.4.3.5
   NAD+ + Pyridoxine 5-phosphate → H+ + NADH + Pyridoxal 5-phosphate  (cytosol)

5. Pyridoxine biosynthesis glutamine amidotransferase (PLPS), EC 2.4.2.-
   Glyceraldehyde 3-phosphate + L-glutamine + D-ribulose 5-phosphate(2-) → L-glutamate + 3 H2O + H+ + phosphate + Pyridoxal 5-phosphate  (cytosol)

6. O-Phospho-4-hydroxy-L-threonine:2-oxoglutarate aminotransferase (OHPBAT), EC 2.6.1.52
   L-glutamate + 2-Oxo-3-hydroxy-4-phosphobutanoate ⇌ 2-Oxoglutarate + O-Phospho-4-hydroxy-L-threonine  (cytosol)
   Genes: OR214_RS08065

7. 4-Hydroxy-L-threonine synthase (4HTHRS), EC 4.2.3.1
   H2O + O-Phospho-4-hydroxy-L-threonine → 4-Hydroxy-L-threonine + phosphate  (cytosol)
   Genes: OR214_RS01425

8. NAD-dependent threonine 4-phosphate dehydrogenase (PHTHRDH), EC 1.1.1.262
   NAD+ + O-Phospho-4-hydroxy-L-threonine ⇌ 2-Amino-3-oxo-4-phosphonooxybutyrate + H+ + NADH  (cytosol)
   Genes: OR214_RS23395 or OR214_RS26475

9. Pyridoxamine 5-Phosphate Oxidase (PYAM5POr), EC 1.4.3.5
   H2O + O2 + Pyridoxamine 5-phosphate → Hydrogen peroxide + Ammonium + Pyridoxal 5-phosphate  (cytosol)
   Genes: OR214_RS08700

10. Pyridoxine:Oxygen Oxidoreductase (Deaminating) irreversible (r0389i)
   O2 + Pyridoxine → Hydrogen peroxide + Pyridoxal  (cytosol)
   Genes: OR214_RS06600

Genes: OR214_RS01425, OR214_RS17465, OR214_RS08065, OR214_RS08700, OR214_RS23540, OR214_RS23395, OR214_RS26475, OR214_RS06600